One subsystem of GCF_001421965 (apachecolab/GEM-Generation-Pipeline), a genome-scale metabolic model of an organism or community that the file does not name: 5 reactions and 3 genes.
The model file names no subsystems; reactions are grouped by the subsystem or pathway that their identifiers have in BiGG, VMH, KEGG or MetaCyc, so a group may be only a fragment of its pathway.

1. N-acetyl-D-mannosamine kinase
   N-Acetyl-D-mannosamine + ATP => N-Acetyl-D-mannosamine 6-phosphate + ADP + H+  (cytosol)
   Genes: WP_056000070.1

2. Alpha-D-Glucose 1-epimerase
   D-Glucose <=> Beta-D-Glucose  (cytosol)

3. ATP D-glucose 6-phosphotransferase
   ATP + Beta-D-Glucose => ADP + Beta D glucose 6 phosphate + H+  (cytosol)
   Genes: WP_082449628.1

4. Aldose 1-epimerase, EC 5.1.3.3
   Alpha D-glucose <=> D-Glucose  (cytosol)
   Genes: WP_055996710.1

5. Hexokinase (D-glucose:ATP)
   ATP + D-Glucose => ADP + D-Glucose 6-phosphate + H+  (cytosol)
   Genes: WP_082449628.1

Subsystem: Carbohydrate Metabolism